Propanoate metabolism in Bacillus licheniformis ATCC 14580
Subsystem of AGORA 1.03 Bacillus licheniformis ATCC 14580, a genome-scale metabolic model of Bacillus licheniformis ATCC 14580. It holds 14 reactions and 20 genes.

1. 2-Hydroxybutyrate:NAD+ Oxidoreductase, EC 1.1.1.27
   2-Hydroxybutyrate + NAD+ <=> 2-Oxobutanoate + H+ + NADH  (cytosol)
   Genes: g.649.peg.2752

2. 2-Oxobutanoate formate lyase, EC 2.3.1, 2.3.1.54
   2-Oxobutanoate + CoA => Formate + Propanoyl-CoA  (cytosol)
   Genes: g.649.peg.1598

3. 2-Methylcitrate Synthase, EC 2.3.3.5
   H2O + Oxaloacetate + Propanoyl-CoA => 2-methylcitrate(3-) + CoA + H+  (cytosol)
   Genes: g.649.peg.3051 or g.649.peg.3435

4. 2-methylcitrate dehydratase, EC 4.2.1.79
   2-methylcitrate(3-) => (Z)-but-2-ene-1,2,3-tricarboxylate + H2O  (cytosol)
   Genes: g.649.peg.3111

5. 2-methylisocitrate dehydratase
   (Z)-but-2-ene-1,2,3-tricarboxylate + H2O => (2S,3R)-3-hydroxybutane-1,2,3-tricarboxylate  (cytosol)

6. methylisocitrate lyase, EC 4.1.3.30
   (2S,3R)-3-hydroxybutane-1,2,3-tricarboxylate <=> pyruvate + Succinate  (cytosol)
   Genes: g.649.peg.3479

7. Malonyl CoA pyruvate carboxytransferase
   Malonyl-CoA + pyruvate <=> Acetyl-CoA + Oxaloacetate  (cytosol)
   Genes: g.649.peg.953

8. S 2 Methyl 3 oxopropanoyl CoA pyruvate carboxyltransferase
   (S)-methylmalonyl-CoA(5-) + pyruvate <=> Oxaloacetate + Propanoyl-CoA  (cytosol)
   Genes: g.649.peg.953

9. Phosphate acetyltransferase, EC 2.3.1.222, 2.3.1.8
   phosphate + Propanoyl-CoA => CoA + Propanoyl phosphate  (cytosol)
   Genes: g.649.peg.3857

10. Propionate kinase, EC 2.7.2.15
   ADP + Propanoyl phosphate <=> ATP + propionate  (cytosol)
   Genes: g.649.peg.2547

11. Acetate Coenzyme A Ligase (ADP-Forming), EC 6.2.1.13
   ATP + CoA + propionate => ADP + phosphate + Propanoyl-CoA  (cytosol)
   Genes: unknown gene and g.649.peg.2268

12. Acetoacetyl Coenzyme A:Acetate Coa-Transferase, EC 6.2.1.16
   acetoacetate + ATP + CoA => Acetoacetyl-CoA + AMP + Diphosphate  (cytosol)
   Genes: (g.649.peg.1676 or g.649.peg.1823) and (g.649.peg.3096 or g.649.peg.622 or g.649.peg.2257 or g.649.peg.1823 or g.649.peg.109 or g.649.peg.2263 or g.649.peg.3502)

13. (S)-Methylmalonyl-CoA hydrolase
   H2O + (S)-methylmalonyl-CoA(5-) => Methylmalonate + CoA + H+  (cytosol)
   Genes: g.649.peg.207

14. 3-Oxopropanoate:NADP+ oxidoreductase (decarboxylating, CoA-acetylating)
   CoA + 3-oxopropanoate + NADP+ <=> H+ + Malonyl-CoA + NADPH  (cytosol)
   Genes: g.649.peg.1072